One subsystem of Nitrosococcus_oceani_ATCC_19707_SEED_model (yw595/SEED), a genome-scale metabolic model of Nitrosococcus oceani ATCC 19707: 12 reactions and 10 genes.

reaction | equation | compartment | EC | gene rule | PMID
5-Aminolevulinate hydro-lyase(adding 5-aminolevulinate and | 2 5-Aminolevulinate => 2 H2O + H+ + Porphobilinogen | cytosol | 4.2.1.24 | peg.2279 | -
Porphobilinogen ammonia-lyase (polymerizing) | H2O + 4 Porphobilinogen => 4 NH3 + Hydroxymethylbilane | cytosol | 4.3.1.8 | peg.366 | -
Hydroxymethylbilane hydro-lyase(cyclizing) | Hydroxymethylbilane <=> H2O + UroporphyrinogenIII | cytosol | 4.2.1.75 | peg.367 and peg.368 | -
Uroporphyrinogen-III carboxy-lyase | 4 H+ + UroporphyrinogenIII <=> 4 CO2 + CoproporphyrinogenIII | cytosol | 4.1.1.37 | peg.1926 | -
Coproporphyrinogen:oxygen oxidoreductase(decarboxylating) | O2 + 2 H+ + CoproporphyrinogenIII <=> 2 H2O + 2 CO2 + ProtoporphyrinogenIX | cytosol | 1.3.3.3 | peg.1334 | -
S-Adenosyl-L-methionine:uroporphyrin-III C-methyltransferase | 2 S-Adenosyl-L-methionine + UroporphyrinogenIII <=> 2 S-Adenosyl-homocysteine + 2 H+ + Precorrin 2 | cytosol | 2.1.1.107 | peg.917 | -
S-Adenosyl-L-methionine:uroporphyrin-III C-methyltransferase | NAD + Precorrin 2 <=> NADH + H+ + Sirohydrochlorin | cytosol | 1.3.1.76 | peg.917 | -
S-Adenosyl-L-methionine:uroporphyrin-III C-methyltransferase | 2 H+ + Siroheme <=> Sirohydrochlorin + Fe2+ | cytosol | 4.99.1.4 | peg.917 | -
Protoporphyrin ferro-lyase | Protoporphyrin + Fe2+ <=> Heme + 2 H+ | cytosol | 4.99.1.1 | peg.2299 | -
Uroporphyrinogen I carboxy-lyase | 4 H+ + UroporphyrinogenI <=> 4 CO2 + CoproporphyrinogenI | cytosol | 4.1.1.37 | peg.1926 | -
L-glutamate-semialdehyde: NADP+ | NADPH + H+ + L-Glutamyl-tRNA-Glu <=> NADP + L-Glutamate1-semialdehyde + tRNA-Glu | cytosol | 1.2.1.70 | peg.466 | -
(S)-4-Amino-5-oxopentanoate 4,5-aminomutase | 5-Aminolevulinate <=> L-Glutamate1-semialdehyde | cytosol | 5.4.3.8 | peg.1115 | -

Subsystem: Heme and Siroheme Biosynthesis